A KEGG organism pathway
Organism: Aminobacterium sp. MB27-C1 (Prokaryotes > Bacteria > Synergistota > Aminobacterium) (part 2 of 2)
The steps and any description are KEGG's general ones. This genome's genes are matched to them by orthology.

Further reactions:
* Pyruvate <=> Acetyl-CoA. 2 Reduced ferredoxin + Acetyl-CoA + CO2 + 2 H+ <=> 2 Oxidized ferredoxin + Pyruvate + CoA (R01196, EC 1.2.7.1, 1.2.7.11). Catalysed by pyruvate ferredoxin oxidoreductase alpha subunit: porA (RBH88_08210); pyruvate ferredoxin oxidoreductase beta subunit: RBH88_08205; pyruvate ferredoxin oxidoreductase delta subunit: RBH88_08215; pyruvate ferredoxin oxidoreductase gamma subunit: RBH88_08220; 2-oxoglutarate/2-oxoacid ferredoxin oxidoreductase subunit alpha: RBH88_02600, vorB (RBH88_05060), RBH88_06170, RBH88_07870; 2-oxoglutarate/2-oxoacid ferredoxin oxidoreductase subunit beta: RBH88_02605, RBH88_05065, RBH88_06165, RBH88_07865; pyruvate-ferredoxin/flavodoxin oxidoreductase: nifJ (RBH88_04750).
* L-Tyrosine <=> 3-(4-Hydroxyphenyl)pyruvate. L-Tyrosine + 2-Oxoglutarate <=> 3-(4-Hydroxyphenyl)pyruvate + L-Glutamate (R00734, EC 2.6.1.1, 2.6.1.9). Catalysed by aspartate aminotransferase: RBH88_04455, RBH88_07840, RBH88_08740; histidinol-phosphate aminotransferase: RBH88_04950, RBH88_05675.
* Dimethylallyl diphosphate <=> tRNA containing 6-isopentenyladenosine. Dimethylallyl diphosphate + tRNA adenine <=> Diphosphate + tRNA containing 6-isopentenyladenosine (R01122, EC 2.5.1.75). Catalysed by tRNA dimethylallyltransferase: miaA (RBH88_05025).
* Dimethylallyl diphosphate <=> 1-Hydroxy-2-methyl-2-butenyl 4-diphosphate. Dimethylallyl diphosphate + 2 Oxidized ferredoxin + H2O <=> 1-Hydroxy-2-methyl-2-butenyl 4-diphosphate + 2 Reduced ferredoxin + 2 H+ (R08210, EC 1.17.7.4). Catalysed by 4-hydroxy-3-methylbut-2-en-1-yl diphosphate reductase: ispH.
* Menaquinone <=> Menaquinol. Menaquinone + H+ + NADH <=> Menaquinol + NAD+ (R02964, EC 1.6.5.2). Catalysed by NAD(P)H dehydrogenase (quinone): wrbA (RBH88_08115).
* Phylloquinol <=> Phylloquinone. Phylloquinone + NADH + H+ <=> Phylloquinol + NAD+ (R03816, EC 1.6.5.2). Catalysed by NAD(P)H dehydrogenase (quinone): wrbA.
* (R)-2-Hydroxybutane-1,2,4-tricarboxylate <=> (Z)-But-1-ene-1,2,4-tricarboxylate. (R)-2-Hydroxybutane-1,2,4-tricarboxylate <=> (Z)-But-1-ene-1,2,4-tricarboxylate + H2O (R03444, EC 4.2.1.114). Catalysed by methanogen homoaconitase small subunit: RBH88_00810.
* 2-Oxoglutarate <=> Succinyl-CoA. 2 Reduced ferredoxin + Succinyl-CoA + CO2 + 2 H+ <=> 2 Oxidized ferredoxin + 2-Oxoglutarate + CoA (R01197, EC 1.2.7.11, 1.2.7.3). Catalysed by 2-oxoglutarate/2-oxoacid ferredoxin oxidoreductase subunit alpha: RBH88_02600, vorB, RBH88_06170, RBH88_07870; 2-oxoglutarate/2-oxoacid ferredoxin oxidoreductase subunit beta: RBH88_02605, RBH88_05065, RBH88_06165, RBH88_07865; 2-oxoglutarate ferredoxin oxidoreductase subunit delta: RBH88_05055, RBH88_06175, RBH88_07845; 2-oxoglutarate ferredoxin oxidoreductase subunit gamma: RBH88_05070, RBH88_06160, RBH88_07860.
* 2-Oxoglutarate <=> Succinyl-CoA. 2-Oxoglutarate + CoA + NAD+ <=> Succinyl-CoA + CO2 + NADH + H+ (R08549, EC 1.2.1.105). Catalysed by dihydrolipoyl dehydrogenase: lpdA, RBH88_01685.
* L-Glutamate <=> 2-Oxoglutarate. 2 L-Glutamate + NADP+ <=> L-Glutamine + 2-Oxoglutarate + NADPH + H+ (R00114, EC 1.4.1.13). Catalysed by glutamate synthase (NADPH) small chain: gltA (RBH88_03040).
* L-Glutamate <=> L-Glutamyl 5-phosphate. ATP + L-Glutamate <=> ADP + L-Glutamyl 5-phosphate (R00239, EC 2.7.2.11). Catalysed by glutamate 5-kinase: proB (RBH88_09685).
* 3-Phospho-D-glycerate <=> 3-Phospho-D-glyceroyl phosphate. ATP + 3-Phospho-D-glycerate <=> ADP + 3-Phospho-D-glyceroyl phosphate (R01512, EC 2.7.2.3). Catalysed by phosphoglycerate kinase: RBH88_05905.
* 3-Phospho-D-glycerate <=> 3-Phosphonooxypyruvate. 3-Phospho-D-glycerate + NAD+ <=> 3-Phosphonooxypyruvate + NADH + H+ (R01513, EC 1.1.1.95). Catalysed by D-3-phosphoglycerate dehydrogenase / 2-oxoglutarate reductase: RBH88_00870, RBH88_11205.
* L-Serine <=> Pyruvate. L-Serine <=> Pyruvate + Ammonia (R00220, EC 4.3.1.17). Catalysed by L-serine dehydratase: sdaAA (RBH88_00540), sdaAA (RBH88_10485), sdaAB (RBH88_10490).
* L-Serine <=> O-Phospho-L-serine. O-Phospho-L-serine + H2O <=> L-Serine + Orthophosphate (R00582, EC 3.1.3.3). Catalysed by phosphoserine phosphatase: cobC (RBH88_02285), RBH88_02630.
* L-Cystathionine <=> L-Homocysteine. L-Cystathionine + H2O <=> L-Homocysteine + Ammonia + Pyruvate (R01286, EC 4.4.1.13). Catalysed by cysteine-S-conjugate beta-lyase: RBH88_03485, RBH88_10245.
* 2-(2'-Methylthio)ethylmalic acid <=> 3-(2'-Methylthio)ethylmalic acid (R08620, EC 4.2.1.170). Catalysed by 3-isopropylmalate/(R)-2-methylmalate dehydratase large subunit: RBH88_00805, RBH88_10380.
* 2-Oxo-5-methylthiopentanoic acid <=> Homomethionine. 2-Oxo-5-methylthiopentanoic acid + L-Amino acid <=> Homomethionine + 2-Oxo acid (R08622, EC 2.6.1.-). Catalysed by branched-chain amino acid aminotransferase: RBH88_11480.
* D-Glycerate <=> 2-Phospho-D-glycerate. D-Glycerate + ATP <=> 2-Phospho-D-glycerate + ADP (R08572, EC 2.7.1.165). Catalysed by glycerate 2-kinase: RBH88_04045.
* 2-Phospho-D-glycerate <=> Phosphoenolpyruvate. 2-Phospho-D-glycerate <=> Phosphoenolpyruvate + H2O (R00658, EC 4.2.1.11). Catalysed by enolase 1/2/3: eno (RBH88_07345).
* 2-Phospho-D-glycerate <=> 3-Phospho-D-glycerate (R01518, EC 5.4.2.12). Catalysed by 2,3-bisphosphoglycerate-independent phosphoglycerate mutase: RBH88_07550, RBH88_08735.
* Ammonia <=> Carbamoyl phosphate. ATP + Ammonia + HCO3- <=> ADP + Carbamoyl phosphate + H2O (R00150, EC 2.7.2.2). Catalysed by carbamate kinase: arcC (RBH88_09815).
* Ammonia <=> L-Glutamine. L-Glutamine + H2O <=> L-Glutamate + Ammonia (R00256, EC 3.5.1.2, 6.3.5.5). Catalysed by glutaminase: glsA (RBH88_08105); carbamoyl-phosphate synthase large subunit: carB; phosphoribosylformylglycinamidine synthase subunit PurQ / glutaminase: purQ (RBH88_04580).
* L-Proline <=> (S)-1-Pyrroline-5-carboxylate. L-Proline + NAD+ <=> (S)-1-Pyrroline-5-carboxylate + NADH + H+ (R01248, EC 1.5.1.2). Catalysed by pyrroline-5-carboxylate reductase: RBH88_00595, proC (RBH88_06215).
* L-Proline <=> (S)-1-Pyrroline-5-carboxylate. L-Proline + NADP+ <=> (S)-1-Pyrroline-5-carboxylate + NADPH + H+ (R01251, EC 1.5.1.2). Catalysed by pyrroline-5-carboxylate reductase: RBH88_00595, proC.
* CDP-diacylglycerol <=> Phosphatidylserine. CDP-diacylglycerol + L-Serine <=> CMP + Phosphatidylserine (R01800, EC 2.7.8.8). Catalysed by CDP-diacylglycerol---serine O-phosphatidyltransferase: pssA (RBH88_09545).
* Phosphatidylserine <=> Phosphatidylethanolamine. Phosphatidylserine <=> Phosphatidylethanolamine + CO2 (R02055, EC 4.1.1.65). Catalysed by phosphatidylserine decarboxylase: RBH88_09550.
* Phosphatidate <=> CDP-diacylglycerol. CTP + Phosphatidate <=> Diphosphate + CDP-diacylglycerol (R01799, EC 2.7.7.41). Catalysed by phosphatidate cytidylyltransferase: RBH88_05695.
* Phosphatidate <=> 1-Acyl-sn-glycerol 3-phosphate. Phosphatidate + CoA <=> 1-Acyl-sn-glycerol 3-phosphate + Acyl-CoA (R02241, EC 2.3.1.51). Catalysed by 1-acyl-sn-glycerol-3-phosphate acyltransferase: RBH88_04685.
* L-Glutamate 5-semialdehyde <=> L-Glutamyl 5-phosphate. L-Glutamate 5-semialdehyde + Orthophosphate + NADP+ <=> L-Glutamyl 5-phosphate + NADPH + H+ (R03313, EC 1.2.1.41). Catalysed by glutamate-5-semialdehyde dehydrogenase: RBH88_09680.
* L-Ornithine <=> Putrescine. L-Ornithine <=> Putrescine + CO2 (R00670, EC 4.1.1.17). Catalysed by ornithine decarboxylase: RBH88_08885.
* S-Adenosylmethioninamine + Putrescine <=> Spermidine. S-Adenosylmethioninamine + Putrescine <=> 5'-Methylthioadenosine + Spermidine (R01920, EC 2.5.1.16). Catalysed by spermidine synthase: speE (RBH88_08890).
* sn-Glycerol 3-phosphate <=> Glycerone phosphate. sn-Glycerol 3-phosphate + NAD+ <=> Glycerone phosphate + NADH + H+ (R00842, EC 1.1.1.94). Catalysed by glycerol-3-phosphate dehydrogenase (NAD(P)+): RBH88_01445.
* sn-Glycerol 3-phosphate <=> Glycerone phosphate. sn-Glycerol 3-phosphate + NADP+ <=> Glycerone phosphate + NADPH + H+ (R00844, EC 1.1.1.94). Catalysed by glycerol-3-phosphate dehydrogenase (NAD(P)+): RBH88_01445.
* sn-Glycerol 3-phosphate <=> 1-Acyl-sn-glycerol 3-phosphate. Acyl phosphate + sn-Glycerol 3-phosphate <=> 1-Acyl-sn-glycerol 3-phosphate + Orthophosphate (R12241, EC 2.3.1.275). Catalysed by acyl phosphate:glycerol-3-phosphate acyltransferase: plsY (RBH88_07525).
* D-Ribulose 5-phosphate <=> D-Xylulose 5-phosphate (R01529, EC 5.1.3.1). Catalysed by ribulose-phosphate 3-epimerase: rpe (RBH88_08605).
* D-Fructose 6-phosphate <=> D-Fructose 1,6-bisphosphate. ATP + D-Fructose 6-phosphate <=> ADP + D-Fructose 1,6-bisphosphate (R00756, EC 2.7.1.11). Catalysed by 6-phosphofructokinase 1: pfkA (RBH88_02430).
* D-Fructose 1,6-bisphosphate <=> Glycerone phosphate + D-Glyceraldehyde 3-phosphate (R01068, EC 4.1.2.13). Catalysed by fructose-bisphosphate aldolase, class II: RBH88_07450; fructose-bisphosphate aldolase, class I: RBH88_10840.
* D-Glyceraldehyde 3-phosphate <=> Glycerone phosphate (R01015, EC 5.3.1.1). Catalysed by triosephosphate isomerase (TIM): tpiA (RBH88_05900).
* D-Glyceraldehyde 3-phosphate <=> 3-Phospho-D-glyceroyl phosphate. D-Glyceraldehyde 3-phosphate + Orthophosphate + NAD+ <=> 3-Phospho-D-glyceroyl phosphate + NADH + H+ (R01061, EC 1.2.1.12, 1.2.1.59). Catalysed by glyceraldehyde 3-phosphate dehydrogenase (phosphorylating): gap (RBH88_05910); glyceraldehyde-3-phosphate dehydrogenase (NAD(P)+) (phosphorylating): gap (RBH88_01885).
* D-Glyceraldehyde 3-phosphate <=> 3-Phospho-D-glyceroyl phosphate. D-Glyceraldehyde 3-phosphate + Orthophosphate + NADP+ <=> 3-Phospho-D-glyceroyl phosphate + NADPH + H+ (R01063, EC 1.2.1.59). Catalysed by glyceraldehyde-3-phosphate dehydrogenase (NAD(P)+) (phosphorylating): gap.
* D-Glyceraldehyde 3-phosphate + D-Fructose 6-phosphate <=> D-Erythrose 4-phosphate + D-Xylulose 5-phosphate. D-Fructose 6-phosphate + D-Glyceraldehyde 3-phosphate <=> D-Erythrose 4-phosphate + D-Xylulose 5-phosphate (R01067, EC 2.2.1.1). Catalysed by transketolase: RBH88_02535, RBH88_02540, RBH88_02920.
* D-Glyceraldehyde 3-phosphate + Sedoheptulose 7-phosphate <=> D-Xylulose 5-phosphate + D-Ribose 5-phosphate. Sedoheptulose 7-phosphate + D-Glyceraldehyde 3-phosphate <=> D-Ribose 5-phosphate + D-Xylulose 5-phosphate (R01641, EC 2.2.1.1). Catalysed by transketolase: RBH88_02535, RBH88_02540, RBH88_02920.
* D-Ribose 5-phosphate <=> 5-Phospho-alpha-D-ribose 1-diphosphate. ATP + D-Ribose 5-phosphate <=> AMP + 5-Phospho-alpha-D-ribose 1-diphosphate (R01049, EC 2.7.6.1). Catalysed by ribose-phosphate pyrophosphokinase: RBH88_06440.
* D-Glyceraldehyde 3-phosphate + Sedoheptulose 7-phosphate <=> D-Erythrose 4-phosphate + D-Fructose 6-phosphate. Sedoheptulose 7-phosphate + D-Glyceraldehyde 3-phosphate <=> D-Erythrose 4-phosphate + D-Fructose 6-phosphate (R08575, EC 2.2.1.2). Catalysed by transaldolase: fsa (RBH88_02450).
* D-Fructose 6-phosphate <=> D-Fructose 1,6-bisphosphate. D-Fructose 1,6-bisphosphate + H2O <=> D-Fructose 6-phosphate + Orthophosphate (R00762, EC 3.1.3.11). Catalysed by fructose-1,6-bisphosphatase II: glpX (RBH88_04910).
* L-2-Aminoadipate <=> 2-Oxoadipate. L-2-Aminoadipate + 2-Oxoglutarate <=> 2-Oxoadipate + L-Glutamate (R01939, EC 2.6.1.39). Catalysed by 2-aminoadipate transaminase: RBH88_08235, RBH88_08765, RBH88_08770, RBH88_09745, RBH88_10510.
* 2-Oxoadipate <=> Glutaryl-CoA. 2-Oxoadipate + CoA + NAD+ <=> Glutaryl-CoA + CO2 + NADH + H+ (R01933, EC 1.2.1.-). Catalysed by dihydrolipoyl dehydrogenase: lpdA, RBH88_01685.
* Indole <=> L-Tryptophan. L-Serine + Indole <=> L-Tryptophan + H2O (R00674, EC 4.2.1.20). Catalysed by tryptophan synthase beta chain: trpB.
* S-Adenosyl-L-methionine <=> S-Adenosylmethioninamine. S-Adenosyl-L-methionine + H+ <=> S-Adenosylmethioninamine + CO2 (R00178, EC 4.1.1.50). Catalysed by S-adenosylmethionine decarboxylase: speD (RBH88_07475).
* 2,3,4,5-Tetrahydrodipicolinate <=> N-Acetyl-L-2-amino-6-oxopimelate. 2,3,4,5-Tetrahydrodipicolinate + Acetyl-CoA + H2O <=> N-Acetyl-L-2-amino-6-oxopimelate + CoA (R04364, EC 2.3.1.89). Catalysed by tetrahydrodipicolinate N-acetyltransferase: dapD (RBH88_10960).
* L-Arginine <=> L-Citrulline. L-Arginine + H2O <=> L-Citrulline + Ammonia (R00552, EC 3.5.3.6). Catalysed by arginine deiminase: RBH88_04130.
* Agmatine <=> Putrescine. Agmatine + H2O <=> Putrescine + Urea (R01157, EC 3.5.3.11). Catalysed by agmatinase: speB (RBH88_05500).
* (S)-Malate <=> Fumarate. (S)-Malate <=> Fumarate + H2O (R01082, EC 4.2.1.2). Catalysed by fumarate hydratase, class II: fumC (RBH88_10270).
* D-Glucose 1-phosphate <=> alpha-D-Glucose 6-phosphate (R00959, EC 5.4.2.2). Catalysed by phosphomannomutase / phosphoglucomutase: RBH88_08435.
* alpha-D-Glucose 6-phosphate <=> beta-D-Glucose 6-phosphate (R02739, EC 5.3.1.9). Catalysed by glucose-6-phosphate isomerase: RBH88_03055.
* alpha-D-Glucose 6-phosphate <=> beta-D-Fructose 6-phosphate (R02740, EC 5.3.1.9). Catalysed by glucose-6-phosphate isomerase: RBH88_03055.
* alpha-D-Glucose 6-phosphate <=> D-Fructose 6-phosphate (R13199, EC 5.3.1.9). Catalysed by glucose-6-phosphate isomerase: RBH88_03055.
* D-Glucose 1-phosphate <=> D-Glucose 6-phosphate (R08639, EC 5.4.2.2). Catalysed by phosphomannomutase / phosphoglucomutase: RBH88_08435.
* D-Glucose 6-phosphate <=> D-Glucose. ATP + D-Glucose <=> ADP + D-Glucose 6-phosphate (R00299, EC 2.7.1.2). Catalysed by glucokinase: RBH88_08875.
* D-Glucose 6-phosphate <=> D-Fructose 6-phosphate (R00771, EC 5.3.1.9). Catalysed by glucose-6-phosphate isomerase: RBH88_03055.
* 1D-myo-Inositol 3-phosphate <=> myo-Inositol. 1D-myo-Inositol 3-phosphate + H2O <=> myo-Inositol + Orthophosphate (R01187, EC 3.1.3.25). Catalysed by myo-inositol-1(or 4)-monophosphatase: RBH88_10770.
* Starch <=> D-Glucose 1-phosphate. Starch + Orthophosphate <=> Amylose + D-Glucose 1-phosphate (R02111, EC 2.4.1.1). Catalysed by glycogen phosphorylase: glgP (RBH88_09705); 4-alpha-glucanotransferase: malQ (RBH88_09700).
* Succinate <=> Succinyl-CoA. ATP + Succinate + CoA <=> ADP + Orthophosphate + Succinyl-CoA (R00405, EC 6.2.1.5). Catalysed by succinyl-CoA synthetase alpha subunit: sucD (RBH88_07850); succinyl-CoA synthetase beta subunit: RBH88_07855.
* L-Threonine <=> Glycine. L-Threonine <=> Glycine + Acetaldehyde (R00751, EC 4.1.2.48). Catalysed by threonine aldolase: ltaE (RBH88_09325).
* Penicillin <=> Penicilloic acid. Penicillin + H2O <=> Penicilloic acid (R06363, EC 3.5.2.6). Catalysed by beta-lactamase class A: RBH88_09610.
* Aminofructose 6-phosphate <=> Iminoerythrose 4-phosphate. Aminofructose 6-phosphate + D-Ribose 5-phosphate <=> Iminoerythrose 4-phosphate + Sedoheptulose 7-phosphate (R06590, EC 2.2.1.1). Catalysed by transketolase: RBH88_02535, RBH88_02540, RBH88_02920.
* AMP <=> ADP. ATP + AMP <=> 2 ADP (R00127, EC 2.7.4.3). Catalysed by adenylate kinase: RBH88_07045.
* IMP <=> 1-(5'-Phosphoribosyl)-5-formamido-4-imidazolecarboxamide. IMP + H2O <=> 1-(5'-Phosphoribosyl)-5-formamido-4-imidazolecarboxamide (R01127, EC 3.5.4.10). Catalysed by phosphoribosylaminoimidazolecarboxamide formyltransferase / IMP cyclohydrolase: purH (RBH88_04555).
* IMP <=> Xanthosine 5'-phosphate. IMP + NAD+ + H2O <=> Xanthosine 5'-phosphate + NADH + H+ (R01130, EC 1.1.1.205). Catalysed by IMP dehydrogenase: guaB (RBH88_05250).
* Xanthosine 5'-phosphate <=> Xanthine. Xanthosine 5'-phosphate + Diphosphate <=> Xanthine + 5-Phospho-alpha-D-ribose 1-diphosphate (R02142, EC 2.4.2.22, 2.4.2.8). Catalysed by hypoxanthine phosphoribosyltransferase: hpt (RBH88_06240); xanthine phosphoribosyltransferase: gpt (RBH88_09630).
* Xanthosine 5'-phosphate <=> Xanthosine. Xanthosine 5'-phosphate + H2O <=> Xanthosine + Orthophosphate (R02719, EC 3.1.3.5). Catalysed by 5'/3'-nucleotidase: surE (RBH88_04495); 5'-nucleotidase / UDP-sugar diphosphatase: RBH88_01760.
* Xanthosine <=> Xanthine. Xanthosine + Orthophosphate <=> Xanthine + alpha-D-Ribose 1-phosphate (R02297, EC 2.4.2.1). Catalysed by purine-nucleoside phosphorylase: RBH88_05085; purine/pyrimidine-nucleoside phosphorylase: RBH88_00610.
* L-Asparagine <=> L-Aspartate. L-Asparagine + H2O <=> L-Aspartate + Ammonia (R00485, EC 3.5.1.1). Catalysed by L-asparaginase: RBH88_07605, RBH88_08515.
* Ethanol <=> Acetaldehyde. Ethanol + NAD+ <=> Acetaldehyde + NADH + H+ (R00754, EC 1.1.1.1). Catalysed by alcohol dehydrogenase: RBH88_01535.
* 5-Phosphoribosylamine <=> 5-Phospho-alpha-D-ribose 1-diphosphate. 5-Phosphoribosylamine + Diphosphate + L-Glutamate <=> L-Glutamine + 5-Phospho-alpha-D-ribose 1-diphosphate + H2O (R01072, EC 2.4.2.14). Catalysed by amidophosphoribosyltransferase: purF (RBH88_04570).
* L-Leucine <=> 4-Methyl-2-oxopentanoate. L-Leucine + 2-Oxoglutarate <=> 4-Methyl-2-oxopentanoate + L-Glutamate (R01090, EC 2.6.1.42). Catalysed by branched-chain amino acid aminotransferase: RBH88_11480.
* beta-D-Glucose <=> beta-D-Glucose 6-phosphate. ATP + beta-D-Glucose <=> ADP + beta-D-Glucose 6-phosphate (R01600, EC 2.7.1.2). Catalysed by glucokinase: RBH88_08875.
* Apo-[acyl-carrier protein] <=> Acyl-carrier protein. CoA + Apo-[acyl-carrier protein] <=> Adenosine 3',5'-bisphosphate + Acyl-carrier protein (R01625, EC 2.7.8.7). Catalysed by holo-[acyl-carrier protein] synthase: acpS (RBH88_06200).
* alpha-D-Glucose <=> alpha-D-Glucose 6-phosphate. ATP + alpha-D-Glucose <=> ADP + alpha-D-Glucose 6-phosphate (R01786, EC 2.7.1.2). Catalysed by glucokinase: RBH88_08875.
* N-Acetylornithine <=> N-Acetyl-L-glutamate 5-semialdehyde. N-Acetylornithine + 2-Oxoglutarate <=> N-Acetyl-L-glutamate 5-semialdehyde + L-Glutamate (R02283, EC 2.6.1.11). Catalysed by acetylornithine/N-succinyldiaminopimelate aminotransferase: RBH88_10950.
* (R,R)-Butane-2,3-diol <=> (R)-Acetoin. (R,R)-Butane-2,3-diol + NAD+ <=> (R)-Acetoin + NADH + H+ (R02946, EC 1.1.1.4). Catalysed by (R,R)-butanediol dehydrogenase / meso-butanediol dehydrogenase / diacetyl reductase: RBH88_10905.
* 5-Phosphoribosylamine <=> 5'-Phosphoribosylglycinamide. ATP + 5-Phosphoribosylamine + Glycine <=> ADP + Orthophosphate + 5'-Phosphoribosylglycinamide (R04144, EC 6.3.4.13). Catalysed by phosphoribosylamine---glycine ligase: purD (RBH88_04550).
* 5'-Phosphoribosylglycinamide <=> 5'-Phosphoribosyl-N-formylglycinamide. 10-Formyltetrahydrofolate + 5'-Phosphoribosylglycinamide <=> Tetrahydrofolate + 5'-Phosphoribosyl-N-formylglycinamide (R04325, EC 2.1.2.2). Catalysed by phosphoribosylglycinamide formyltransferase 1: purN (RBH88_04560).
* 5'-Phosphoribosyl-N-formylglycinamide <=> 2-(Formamido)-N1-(5'-phosphoribosyl)acetamidine. ATP + 5'-Phosphoribosyl-N-formylglycinamide + L-Glutamine + H2O <=> ADP + Orthophosphate + 2-(Formamido)-N1-(5'-phosphoribosyl)acetamidine + L-Glutamate (R04463, EC 6.3.5.3). Catalysed by phosphoribosylformylglycinamidine synthase subunit PurS: purS (RBH88_04585); phosphoribosylformylglycinamidine synthase subunit PurQ / glutaminase: purQ; phosphoribosylformylglycinamidine synthase subunit PurL: purL (RBH88_04575).
* 2-(Formamido)-N1-(5'-phosphoribosyl)acetamidine <=> Aminoimidazole ribotide. ATP + 2-(Formamido)-N1-(5'-phosphoribosyl)acetamidine <=> ADP + Orthophosphate + Aminoimidazole ribotide (R04208, EC 6.3.3.1). Catalysed by phosphoribosylformylglycinamidine cyclo-ligase: purM (RBH88_04565).
* 1-(5-Phospho-D-ribosyl)-5-amino-4-imidazolecarboxylate <=> 1-(5'-Phosphoribosyl)-5-amino-4-(N-succinocarboxamide)-imidazole. ATP + 1-(5-Phospho-D-ribosyl)-5-amino-4-imidazolecarboxylate + L-Aspartate <=> ADP + Orthophosphate + 1-(5'-Phosphoribosyl)-5-amino-4-(N-succinocarboxamide)-imidazole (R04591, EC 6.3.2.6). Catalysed by phosphoribosylaminoimidazole-succinocarboxamide synthase: RBH88_04590.
* 1-(5'-Phosphoribosyl)-5-amino-4-(N-succinocarboxamide)-imidazole <=> 1-(5'-Phosphoribosyl)-5-amino-4-imidazolecarboxamide. 1-(5'-Phosphoribosyl)-5-amino-4-(N-succinocarboxamide)-imidazole <=> Fumarate + 1-(5'-Phosphoribosyl)-5-amino-4-imidazolecarboxamide (R04559, EC 4.3.2.2). Catalysed by adenylosuccinate lyase: purB (RBH88_04905).
* 1-(5'-Phosphoribosyl)-5-amino-4-imidazolecarboxamide <=> 1-(5'-Phosphoribosyl)-5-formamido-4-imidazolecarboxamide. 10-Formyltetrahydrofolate + 1-(5'-Phosphoribosyl)-5-amino-4-imidazolecarboxamide <=> Tetrahydrofolate + 1-(5'-Phosphoribosyl)-5-formamido-4-imidazolecarboxamide (R04560, EC 2.1.2.3). Catalysed by phosphoribosylaminoimidazolecarboxamide formyltransferase / IMP cyclohydrolase: purH.
* Homoisocitrate <=> (Z)-But-1-ene-1,2,4-tricarboxylate. Homoisocitrate <=> (Z)-But-1-ene-1,2,4-tricarboxylate + H2O (R04371, EC 4.2.1.114). Catalysed by methanogen homoaconitase small subunit: RBH88_00810.
* meso-2,3-Butanediol <=> (S)-Acetoin. meso-2,3-Butanediol + NAD+ <=> (S)-Acetoin + NADH + H+ (R10504, EC 1.1.1.-). Catalysed by (R,R)-butanediol dehydrogenase / meso-butanediol dehydrogenase / diacetyl reductase: RBH88_10905.
* UDP-glucose <=> D-Glucose 1-phosphate. UTP + D-Glucose 1-phosphate <=> Diphosphate + UDP-glucose (R00289, EC 2.7.7.9). Catalysed by UTP--glucose-1-phosphate uridylyltransferase: galU (RBH88_06475).
* UDP-glucose <=> alpha,alpha'-Trehalose 6-phosphate. UDP-glucose + alpha-D-Glucose 6-phosphate <=> UDP + alpha,alpha'-Trehalose 6-phosphate (R02737, EC 2.4.1.15). Catalysed by trehalose 6-phosphate synthase: RBH88_09570.
* alpha,alpha'-Trehalose 6-phosphate <=> alpha,alpha-Trehalose. alpha,alpha'-Trehalose 6-phosphate + H2O <=> alpha,alpha-Trehalose + Orthophosphate (R02778, EC 3.1.3.12). Catalysed by trehalose 6-phosphate phosphatase: otsB (RBH88_09575).
* Enzyme N6-(dihydrolipoyl)lysine + NAD+ <=> Enzyme N6-(lipoyl)lysine + NADH + H+ (R07618, EC 1.8.1.4). Catalysed by dihydrolipoyl dehydrogenase: lpdA, RBH88_01685.

Other genes on the map:
* ppdK (RBH88_06355): pyruvate, phosphate dikinase [K01006; EC 2.7.9.1]
* plsX (RBH88_04800): phosphate acyltransferase PlsX [K03621; EC 2.3.1.274]
* RBH88_10075: ornithine cyclodeaminase [K28013; EC 4.3.1.12]

The pathway described above: Biosynthesis of secondary metabolites - Aminobacterium sp. MB27-C1
KEGG pathway amiz01110

Modules complete in this genome:
* Cysteine biosynthesis, serine => cysteine (M00021)
* Threonine biosynthesis, aspartate => homoserine => threonine (M00018)
* Leucine biosynthesis, 2-oxoisovalerate => 2-oxoisocaproate (M00432)

Related pathways:
* Glycolysis / Gluconeogenesis; Citrate cycle (TCA cycle); Pentose phosphate pathway; Ubiquinone and other terpenoid-quinone biosynthesis; Arginine biosynthesis; Purine metabolism; Alanine, aspartate and glutamate metabolism; Glycine, serine and threonine metabolism; Monobactam biosynthesis; Cysteine and methionine metabolism; Valine, leucine and isoleucine degradation; Valine, leucine and isoleucine biosynthesis; Lysine biosynthesis; Carbapenem biosynthesis; Histidine metabolism; Tryptophan metabolism; Phenylalanine, tyrosine and tryptophan biosynthesis; Novobiocin biosynthesis; Cyanoamino acid metabolism; Starch and sucrose metabolism; Streptomycin biosynthesis; Glycerophospholipid metabolism; Glyoxylate and dicarboxylate metabolism; Butanoate metabolism; Riboflavin metabolism; Pantothenate and CoA biosynthesis; Porphyrin metabolism; Terpenoid backbone biosynthesis; Biosynthesis of various other secondary metabolites; Biosynthesis of various antibiotics
